EMBL GEMs Mycoplasma hyosynoviae NPL7: genome-scale metabolic model of Mycoplasma hyosynoviae NPL7
Built automatically with CarveMe from the RefSeq genome (Machado et al. 2018, PMID 30192979).

The model has 452 reactions, 395 metabolites and 75 genes. Metabolites by compartment: cytosol 288, extracellular space 66, periplasm 41.
The model file names no subsystems; reactions are grouped by the subsystem or pathway that their identifiers have in BiGG, VMH, KEGG or MetaCyc, so a group may be only a fragment of its pathway.

Subsystems (reactions, genes):
- Exchange and demand reactions: 66, 0
- Glycerophospholipid metabolism: 44, 6
- Transport: 41, 4
- Nucleotide Salvage Pathway: 40, 13
- Cofactor and Prosthetic Group Biosynthesis: 30, 10
- Transport, Inner Membrane: 29, 3
- Alternate Carbon Metabolism: 25, 8
- Transport, extracellular: 23, 3
- Cell Envelope Biosynthesis: 16, 0
- Glycolysis / Gluconeogenesis: 11, 10
- Transport, Outer Membrane Porin: 10, 0
- Membrane Lipid Metabolism: 9, 0
- Membrane Metabolism: 9, 0
- Folate Metabolism: 7, 2
- Oxidative Phosphorylation: 6, 3
- Methionine Metabolism: 6, 3
- Fatty acid synthesis: 6, 0
- Pentose phosphate pathway: 6, 4
- Arginine and proline metabolism: 5, 2
- Inorganic Ion Transport and Metabolism: 5, 1
- Pyruvate metabolism: 4, 1
- Threonine and Lysine Metabolism: 4, 1
- Citric Acid Cycle: 3, 0
- Nucleotide Metabolism: 3, 2
- Alanine and Aspartate Metabolism: 3, 1
- PHAs Metabolism: 2, 0
- Nucleotides: 2, 1
- Cysteine Metabolism: 2, 2
- Aromatic Compound degradation: 2, 0
- Glycerolipid Synthesis: 2, 1
- Purine and Pyrimidine Biosynthesis: 2, 2
- Glycine and Serine Metabolism: 2, 1
- Amino Acid Metabolism: 2, 0
- Biomass and maintenance functions: 2, 3
- Reactions with no subsystem: 2, 1
- Anaplerotic Reactions: 2, 1
- Pyrimidine metabolism: 2, 1
- Phosphate and sulfur: 2, 0
- Glycine, serine, alanine, and threonine metabolism: 2, 1
- Redox Metabolism: 1, 0
- Sulfur metabolism: 1, 0
- ARG transport: 1, 0
- Nitrogen metabolism: 1, 1
- Fatty Acid Metabolism: 1, 0
- Fructose and mannose metabolism: 1, 1
- Butanoate metabolism: 1, 0
- Terpenoid backbone biosynthesis: 1, 0
- Polyprenyl Metabolism: 1, 0
- NAD Metabolism: 1, 1
- Nicotinate and nicotinamide metabolism: 1, 1
- Histidine metabolism: 1, 1
- Tyrosine, Tryptophan, and Phenylalanine Metabolism: 1, 1

Biomass reaction Biomass reaction: 0.000215957 10-Formyltetrahydrofolate + 0.497466 L-Alanine + 0.000215957 S-Adenosyl-L-methionine + 0.286451 L-Arginine + 0.233442 L-Asparagine + 0.233442 L-Aspartate + 52.4155 ATP + 0.00504062 Calcium + 0.00504062 Chloride + 0.000557809 Coenzyme A + 9.68419e-05 Co2+ + 0.129292 CTP + 0.000686609 Cu2+ + 0.0886878 L-Cysteine + 0.0253397 DATP + 0.0261638 DCTP + 0.0261638 DGTP + 0.0253397 DTTP + 0.000215957 Flavin adenine dinucleotide oxidized + 0.00650293 Fe2+ + 0.00756142 Fe3+ + 0.254849 L-Glutamine + 0.254849 L-Glutamate + 0.59329 Glycine + 0.208303 GTP + 47.0666 H2O + 0.0917461 L-Histidine + 0.281354 L-Isoleucine + 0.189029 Potassium + 0.436303 L-Leucine + 0.332324 L-Lysine + 0.148832 L-Methionine + 0.00840103 Magnesium + 0.000215957 5,10-Methylenetetrahydrofolate + 0.000669178 Mn2+ + 9.68419e-05 Menaquinol 8 + 0.00177318 Nicotinamide adenine dinucleotide + 0.000432883 Nicotinamide adenine dinucleotide phosphate + 0.179414 L-Phenylalanine + 0.214074 L-Proline + 0.000215957 Pyridoxal 5'-phosphate + 0.000215957 Riboflavin + 0.208977 L-Serine + 0.004201 Sulfate + 0.000215957 5,6,7,8-Tetrahydrofolate + 0.000215957 Thiamine diphosphate + 0.245675 L-Threonine + 0.0550478 L-Tryptophan + 0.133541 L-Tyrosine + 0.0968419 Undecaprenyl-diphospho-N-acetylmuramoyl-(N-acetylglucosamine)-L-ala-D-glu-meso-2,6-diaminopimeloyl-D-ala-D-ala + 0.139553 UTP + 0.409798 L-Valine + 0.000330231 Zinc => 52.2462 ADP + 52.2462 H+ + 52.242 Phosphate + 0.749462 Diphosphate